699037.5 (emmamglass/PATHGENN): Lipopolysaccharide biosynthesis
Organism: Clostridioides difficile M68
4 reactions and 4 genes.
The model file names no subsystems; reactions are grouped by the subsystem or pathway that their identifiers have in BiGG, VMH, KEGG or MetaCyc, so a group may be only a fragment of its pathway.
The model names genes by KEGG entries, such as era:ERE_05920. These are probably homologs, not this organism's own genes.

1. 3-Deoxy-Manno-Octulosonate-8-Phosphatase (rxn32076_c), EC 3.1.3.45
   3-Deoxy-D-manno-octulosonate8-phosphate + H2O => Phosphate + KDO  (cytosol)
   Genes: era:ERE_05920

2. CTP:3-deoxy-D-manno-octulosonate cytidylyltransferase (rxn02405_c), EC 2.7.7.38
   KDO + CTP => CMP-KDO + PPi + H+  (cytosol)
   Genes: cmed:FE773_05215

3. Endotoxin Synthesis (myristoyl transferase) (rxn06848_c), EC 2.3.1.-
   kdo2-lipid a + ACP <=> Lauroyl-KDO2-lipid IV(A) + Myristoyl-ACP  (cytosol)
   Genes: btrh:F543_17070

4. Udp-2,3-Bis(3-Hydroxytetradecanoyl)Glucosamine:2,3-Bis-(3-Hydroxytetradecanoyl)-Alpha-D-Glucosaminyl-1-Phosphate 2,3-Bis(3-Hydroxytetradecanoyl)-Glucosaminyltransferase (rxn03159_c), EC 2.4.1.182
   UDP-2,3-bis(3-hydroxytetradecanoyl)glucosamine + Lipid X <=> Lipid A disaccharide + UDP  (cytosol)
   Genes: bacc:BRDCF_p905

Genes: cmed:FE773_05215, era:ERE_05920, btrh:F543_17070, bacc:BRDCF_p905